Path2Models BMID000000141682: Pantothenate and CoA biosynthesis
Organism: Leptospira biflexa serovar Patoc (strain Patoc 1 / Ames)
17 reactions and 17 genes.
The model assigns no subsystems; reactions are grouped by the KEGG pathway of their KEGG reaction, so a group may be only a fragment of its pathway. Arrows are two-way because the pipeline did not curate directions.

1. pyruvate:pyruvate acetaldehydetransferase (decarboxylating), EC 2.2.1.6, 4.1.3.18
   H(+) + 2 pyruvate <=> CO(2) + 2-acetyllactate  (intracellular)
   Genes: LBF_0583 or LBF_0766 or LBF_2291 or LBF_2292
   KEGG R00006, R00226

2. 2,3-Dihydroxy-3-methylbutanoate:NADP+ oxidoreductase (isomerizing), EC 1.1.1.86
   H(+) + 2-acetyllactate + NADPH <=> NADP(+) + 2,3-dihydroxy-3-methylbutanoate  (intracellular)
   Genes: LBF_0685
   KEGG R03051, R04439

3. 2,3-Dihydroxy-3-methylbutanoate hydro-lyase, EC 4.2.1.9
   2,3-dihydroxy-3-methylbutanoate <=> H2O + 3-methyl-2-oxobutanoate  (intracellular)
   Genes: LBF_3238
   KEGG R01209, R04441

4. L-Valine:2-oxoglutarate aminotransferase, EC 2.6.1.42, 2.6.1.6
   3-methyl-2-oxobutanoate + L-glutamate <=> L-valine zwitterion + 2-oxoglutarate  (intracellular)
   Genes: LBF_0002 or LBF_0672
   KEGG R01214

5. 5,10-Methylenetetrahydrofolate:3-methyl-2-oxobutanoate hydroxymethyltransferase, EC 2.1.2.11
   (6R)-5,10-methylenetetrahydrofolate + H2O + 3-methyl-2-oxobutanoate <=> (6S)-5,6,7,8-tetrahydrofolate + 2-dehydropantoate  (intracellular)
   Genes: LBF_0262
   KEGG R01226

6. (R)-Pantoate:NADP+ 2-oxidoreductase, EC 1.1.1.169
   H(+) + NADPH + 2-dehydropantoate <=> NADP(+) + (R)-pantoate  (intracellular)
   Genes: LBF_2390
   KEGG R02472

7. (R)-Pantoate:beta-alanine ligase (AMP-forming), EC 6.3.2.1
   H(+) + diphosphate(3-) + AMP + (R)-pantothenate <=> beta-alanine zwitterion + ATP + (R)-pantoate  (intracellular)
   Genes: LBF_1771
   KEGG R02473

8. L-aspartate 1-carboxy-lyase (beta-alanine-forming), EC 4.1.1.11, 4.1.1.15
   H(+) + L-aspartate(1-) <=> CO(2) + beta-alanine zwitterion  (intracellular)
   Genes: LBF_2227
   KEGG R00489

9. Pantothenate amidohydrolase, EC 3.5.1.22
   H2O + (R)-pantothenate <=> beta-alanine zwitterion + (R)-pantoate  (intracellular)
   Genes: LBF_1771
   KEGG R02474

10. N-[(R)-4'-Phosphopantothenoyl]-L-cysteine carboxy-lyase, EC 4.1.1.36
   H(+) + N-[(R)-4-phosphonatopantothenoyl]-L-cysteinate <=> CO(2) + D-pantetheine 4'-phosphate  (intracellular)
   Genes: LBF_0695
   KEGG R03269

11. ATP:pantothenate 4'-phosphotransferase, EC 2.7.1.33, 2.7.1.34
   H(+) + D-pantetheine 4'-phosphate + ADP <=> pantetheine + ATP  (intracellular)
   Genes: LBF_3159
   KEGG R02971

12. ATP:pantetheine-4'-phosphate adenylyltransferase, EC 2.7.7.3
   H(+) + ATP + D-pantetheine 4'-phosphate <=> diphosphate(3-) + 3'-dephospho-CoA(2-)  (intracellular)
   Genes: LBF_0086
   KEGG R03035

13. ATP:dephospho-CoA 3'-phosphotransferase, EC 2.7.1.24
   H(+) + CoA + ADP <=> ATP + 3'-dephospho-CoA(2-)  (intracellular)
   Genes: LBF_1397
   KEGG R00130

14. Dephospho-CoA nucleotidohydrolase, EC 3.6.1.9
   H2O + 3'-dephospho-CoA(2-) <=> 2 H(+) + AMP + D-pantetheine 4'-phosphate  (intracellular)
   Genes: LBF_0086
   KEGG R03036

15. CoA:apo-[acyl-carrier-protein] pantetheinephosphotransferase, EC 2.7.8.-, 2.7.8.7
   CoA + apo-[acyl-carrier protein] <=> adenosine 3',5'-bisphosphate + holo-[acyl-carrier protein]  (intracellular)
   Genes: LBF_2564
   KEGG R01625

16. ATP:pantothenate 4'-phosphotransferase, EC 2.7.1.33
   H(+) + N-[(R)-4-phosphonatopantothenoyl]-L-cysteinate + ADP <=> ATP + N-[(R)-pantothenoyl]-L-cysteinate  (intracellular)
   Genes: LBF_3159
   KEGG R04391

17. ATP:pantothenate 4'-phosphotransferase, EC 2.7.1.33
   H(+) + (R)-4'-phosphopantothenate + ADP <=> ATP + (R)-pantothenate  (intracellular)
   Genes: LBF_3159
   KEGG R03018